N_pharaonis (ankueken/network_reduction_by_balanced_complexes): Terpenoid backbone biosynthesis
Organism: an organism or community that the file does not name
7 reactions.
The model file names no subsystems; reactions are grouped by the subsystem or pathway that their identifiers have in BiGG, VMH, KEGG or MetaCyc, so a group may be only a fragment of its pathway.

- 2 NADPH + HMG-CoA + 2 H+ => CoA + Mevalonic acid + 2 NADP in the intracellular. (R)-Mevalonate:NADP+ oxidoreductase (CoA acylating), no gene assigned.
- Mevalonic acid + ATP => ADP + 5-phosphomevalonate + H+ in the intracellular. ATP:(R)-mevalonate 5-phosphotransferase, no gene assigned.
- DMAPP + Isopentenyldiphosphate => PPi + Geranyldiphosphate + H+ in the intracellular. Dimethylallyl-diphosphate:isopentenyl-diphosphate, no gene assigned.
- Isopentenyldiphosphate + Geranyldiphosphate => PPi + Farnesyldiphosphate + H+ in the intracellular. Geranyl-diphosphate:isopentenyl-diphosphate geranyltrans-transferase, no gene assigned.
- Isopentenyldiphosphate + Farnesyldiphosphate => PPi + Geranylgeranyl diphosphate + H+ in the intracellular. trans,trans-Farnesyl-diphosphate:isopentenyl-diphosphate, no gene assigned.
- Isopentenyldiphosphate => DMAPP in the intracellular. Isopentenyl-diphosphate delta3-delta2-isomerase, no gene assigned.
- DMAPP => Isopentenyldiphosphate in the intracellular. Isopentenyl-diphosphate delta3-delta2-isomerase, no gene assigned.